Organism: Saccharomyces cerevisiae
Category: Metabolite Pathway / Metabolic

Summary
The biosynthesis of cardiolipin (CL) begins in the endoplasmic reticulum. Glycerone phosphate interacts with an NADPH resulting in the release of NADP and glycerol 3-phosphate. Glycerol 3-phosphate reacts with glycerol-3-phosphate O-acyltransferase resulting in the release of 1-acyl-sn-glycerol 3-phosphate (lysophosphatidic acid or LysoPA). The resulting compound reacts with an acyl-CoA via lysophosphatidate acyltransferase, resulting in the release of a phosphatidic acid (PA or 1,2-diacyl-sn-glycerol 3-phosphate). Phosphatidic acid is transported to the mitochondrial outer membrane. Once in, it gets transported into the mitochondrial inner membrane. The phosphatidic acid reacts with cytidine triphosphate through a phosphatidate cytidyltransferase resulting in the release of a CDP-diacylglycerol (CDP-DG). The resulting compound reacts with a glycerol 3-phosphate through a CDP-diacylglycerol-glycerol-3-phosphate 3-phosphatidyltransferase resulting in the release of cytidine monophosphate and phosphatidylglycerophosphate (PGP). PGP reacts with phosphatidylglycerophosphatase GEP4 resulting in the release of phosphatidylglycerol (PG). PG reacts with a CDP-DG through a cardiolipin synthase resulting in the release of CL and cytidine monophosphate. Cardiolipin remodelling begins with the removal of an acyl chain to form 1-monolysocardiolipin (1-MLCL) via the lipase Cld1p. This is followed by the enzyme Taz1p transferring an acyl chain from a phospholipid (e.g. phosphatidylcholine) to reform cardiolipin.

Steps
1. Hydrogen Ion + Glycerone phosphate + NADPH => NADP + Glycerol 3-phosphate
2. (2E)-Hexadecenoyl-CoA + Glycerol 3-phosphate => Coenzyme A + 1-palmitoylglycerol 3-phosphate; enzyme: Glycerol-3-phosphate O-acyltransferase (GPT2, SCT1)
3. Palmityl-CoA + 1-palmitoylglycerol 3-phosphate => Coenzyme A + PA(10:0/15:0); enzyme: oleoyl-CoA: lysophosphatidate acyltransferase (LOA1, ALE1, TGL4, SLC1, TGL5)
4. Transport: PA(10:0/15:0) [Endoplasmic Reticulum] => PA(10:0/15:0) [Mitochondrial Outer Membrane]; transporter: ERMES COMPLEX (MMM1, MDM12, MDM10, MDM34)
5. Transport: PA(10:0/15:0) [Mitochondrial Outer Membrane] => PA(10:0/15:0) [Inner Membrane]; transporter: Ups1/Mdm35p heterodimer (UPS1, MDM35)
6. PA(10:0/15:0) + Cytidine triphosphate + Hydrogen Ion => CDP-DG(10:0/15:0) + Pyrophosphate; enzyme: Phosphatidate cytidylyltransferase (CDS1, TAM41); EC 2.7.7.41
7. CDP-DG(10:0/15:0) + Glycerol 3-phosphate => Cytidine monophosphate + PGP(16:0/16:0) + Hydrogen Ion; enzyme: CDP-diacylglycerol--glycerol-3-phosphate 3-phosphatidyltransferase (PGS1); EC 2.7.8.5
8. Water + PGP(16:0/16:0) => PG(16:0/16:0) + Phosphate; enzyme: Phosphatidylglycerophosphatase GEP4, mitochondrial (GEP4); EC 3.1.3.27
9. PG(16:0/16:0) + CDP-DG(23:1(11Z)/24:0) => Cytidine monophosphate + Hydrogen Ion + CL(10:0/15:0/23:1(11Z)/24:0); enzyme: Cardiolipin synthase (CMP-forming) (CRD1); EC 2.7.8.41
10. CL(10:0/15:0/23:1(11Z)/24:0) => CL(10:0/15:0/23:1(11Z)/24:0) (the change is not specified)
11. CL(10:0/15:0/23:1(11Z)/24:0) => 1-MLCL(0:0/16:0/16:0/16:0); enzyme: lipase Cldp1 (CENPK1137D_3078)
12. 1-MLCL(0:0/16:0/16:0/16:0) => 2-MLCL(16:0/16:0/16:0/0:0)
13. 2-MLCL(16:0/16:0/16:0/0:0) => 2-MLCL(16:0/16:0/16:0/0:0) (the change is not specified)
14. 2-MLCL(16:0/16:0/16:0/0:0) => CL(10:0/15:0/23:1(11Z)/24:0); enzyme: transacylase Taz1p (CENPK1137D_1833)

Proteins
Glycerol-3-phosphate O-acyltransferase 2 (GPT2, P36148); Glycerol-3-phosphate O-acyltransferase 1 (SCT1, P32784); acyl-CoA:lyso-phospholipid acyltransferase (ALE1, Q08548); Probable 1-acyl-sn-glycerol-3-phosphate acyltransferase (SLC1, P33333); Lipase 4 (TGL4, P36165); Lysophosphatidic acid:oleoyl-CoA acyltransferase 1 (LOA1, Q06508); Lipase 5 (TGL5, Q12043); CDP-diacylglycerol--glycerol-3-phosphate 3-phosphatidyltransferase (PGS1, P25578); Phosphatidate cytidylyltransferase, mitochondrial (TAM41, P53230); Phosphatidylglycerophosphatase GEP4, mitochondrial (GEP4, P38812); Protein UPS1, mitochondrial (UPS1, Q05776); Mitochondrial distribution and morphology protein 34 (MDM34, P53083); Phosphatidate cytidylyltransferase (CDS1, P38221); Mitochondrial distribution and morphology protein 35 (MDM35, O60200); Maintenance of mitochondrial morphology protein 1 (MMM1, P41800); Mitochondrial distribution and morphology protein 10 (MDM10, P18409); Mitochondrial distribution and morphology protein 12 (MDM12, Q92328); Cardiolipin synthase (CMP-forming) (CRD1, Q07560); lipase Cldp1 (CENPK1137D_3078, N1P9W4); transacylase Taz1p (CENPK1137D_1833, N1NWI7)

Metabolites
(2E)-Hexadecenoyl-CoA; 1-MLCL(0:0/16:0/16:0/16:0); 1-palmitoylglycerol 3-phosphate; 2-MLCL(16:0/16:0/16:0/0:0); CDP-DG(10:0/15:0); CDP-DG(23:1(11Z)/24:0); CL(10:0/15:0/23:1(11Z)/24:0); Coenzyme A; Cytidine monophosphate; Cytidine triphosphate; Glycerol 3-phosphate; Glycerone phosphate; Hydrogen Ion; NADP; NADPH; PA(10:0/15:0); PG(16:0/16:0); PGP(16:0/16:0); Palmityl-CoA; Phosphate; Pyrophosphate; Water

References
PMID 8196651, PMID 7961476, PMID 15210723, PMID 7476212, PMID 8789261, PMID 9169874, PMID 11544256, PMID 8196765, PMID 24374639, PMID 7608137, PMID 1332308, PMID 8972579, PMID 8203164

Pathway: Cardiolipin Biosynthesis CL(10:0/15:0/23:1(11Z)/24:0) (SMP0004097, PW004895)